Saccharomyces cerevisiae S288c (tkn-tub/bioelectrodynamics): Purine synthesis
Organism: Saccharomyces cerevisiae S288C
4 reactions.
The model file names no subsystems; reactions are grouped by the subsystem or pathway that their identifiers have in BiGG, VMH, KEGG or MetaCyc, so a group may be only a fragment of its pathway.

- 10 Formyltetrahydrofolate + N1 5 Phospho D ribosyl glycinamide → N2 Formyl N1 5 phospho D ribosyl glycinamide + H + 5 6 7 8 Tetrahydrofolate in the AUXOS. phosphoribosylglycinamide formyltransferase irreversible, no gene assigned.
- 10 Formyltetrahydrofolate + N1 5 Phospho D ribosyl glycinamide → N2 Formyl N1 5 phospho D ribosyl glycinamide + H + 5 6 7 8 Tetrahydrofolate in the PROTS. phosphoribosylglycinamide formyltransferase irreversible, no gene assigned.
- 5 amino 1 5 phospho D ribosyl imidazole 4 carboxylate + L Aspartate + ATP ⇌ S 2 5 Amino 1 5 phospho D ribosyl imidazole 4 carboxamidosuccinate + ADP + H + Phosphate in the AUXOS. phosphoribosylaminoimidazolesuccinocarboxamide synthase, no gene assigned.
- 5 amino 1 5 phospho D ribosyl imidazole 4 carboxylate + L Aspartate + ATP ⇌ S 2 5 Amino 1 5 phospho D ribosyl imidazole 4 carboxamidosuccinate + ADP + H + Phosphate in the PROTS. phosphoribosylaminoimidazolesuccinocarboxamide synthase, no gene assigned.